# De Novo Triacylglycerol Biosynthesis TG(16:1(9Z)/18:3(9Z,12Z,15Z)/24:1(15Z)) (SMP0089638, PW090658)

Organism: Rattus norvegicus
Category: Metabolic

## Summary
A triglyceride (TG, triacylglycerol, TAG, or triacylglyceride) is an ester derived from glycerol and three fatty acids. Triglycerides are the main constituents of body fat in humans and other animals, as well as vegetable fat. They are also present in the blood to enable the bidirectional transference of adipose fat and blood glucose from the liver, and are a major component of human skin oils (Wikipedia). De novo biosynthesis of triglycerides is also known as the phosphatidic acid pathway, and it is mainly associated with the liver and adipose tissue. All membrane-localized enzymes are coloured dark green in the image. First, dihydroxyacetone phosphate (or glycerone phosphate) from glycolysis is used by the cytosolic enzyme glycerol-3-phosphate dehydrogenase [NAD(+)] to synthesize sn-glycerol 3-phosphate. Second, the mitochondrial outer membrane enzyme glycerol-3-phosphate acyltransferase esterifies an acyl-group to the sn-1 position of sn-glycerol 3-phosphate to form 1-acyl-sn-glycerol 3-phosphate (lysophosphatidic acid or LPA). The next three steps are localized to the endoplasmic reticulum membrane. The enzyme 1-acyl-sn-glycerol-3-phosphate acyltransferase converts LPA into phosphatidic acid (1,2-diacyl-sn-glycerol 3-phosphate) by esterifying an acyl-group to the sn-2 position of the glycerol backbone. Next, magnesium-dependent phosphatidate phosphatase catalyzes the conversion of phosphatidic acid into diacylglycerol. Last, the enzyme diacylglycerol O-acyltransferase synthesizes triacylglycerol from diacylglycerol and a fatty acyl-CoA.

## Proteins
Glycerol-3-phosphate dehydrogenase [NAD(+)] (Gpd1l, D3ZAP9); Glycerol-3-phosphate acyltransferase 2, mitochondrial (Gpat2, D3ZI76); 1-acylglycerol-3-phosphate O-acyltransferase 1; Lipin 2; Diacylglycerol O-acyltransferase 1 (Dgat1, Q9ERM3)

## Metabolites
Coenzyme A; DG(16:1(9Z)/18:3(9Z,12Z,15Z)/0:0); Dihydroxyacetone phosphate; Glycerol 3-phosphate; Hydrogen Ion; LPA(16:1(9Z)/0:0); NAD; NADH; Nervonoyl-CoA; PA(16:1(9Z)/18:3(9Z,12Z,15Z)); Palmitoleyl-CoA; Phosphate; TG(16:1(9Z)/18:3(9Z,12Z,15Z)/24:1(15Z)); Water; alpha-Linolenoyl-CoA

## Reactions
1. NADH + Dihydroxyacetone phosphate + Hydrogen Ion => NAD + Glycerol 3-phosphate; catalyst: Glycerol-3-phosphate dehydrogenase [NAD(+)], cytoplasmic (Gpd1l)
2. Palmitoleyl-CoA + Glycerol 3-phosphate => Coenzyme A + LPA(16:1(9Z)/0:0); catalyst: Glycerol-3-phosphate acyltransferase 2, mitochondrial (Gpat2)
3. Transport: LPA(16:1(9Z)/0:0) [Mitochondrial Outer Membrane] => LPA(16:1(9Z)/0:0) [Endoplasmic Reticulum Membrane]
4. LPA(16:1(9Z)/0:0) + alpha-Linolenoyl-CoA => Coenzyme A + PA(16:1(9Z)/18:3(9Z,12Z,15Z)); catalyst: 1-acylglycerol-3-phosphate O-acyltransferase 1
5. Water + PA(16:1(9Z)/18:3(9Z,12Z,15Z)) => DG(16:1(9Z)/18:3(9Z,12Z,15Z)/0:0) + Phosphate; catalyst: Lipin 2
6. Nervonoyl-CoA + DG(16:1(9Z)/18:3(9Z,12Z,15Z)/0:0) => Coenzyme A + TG(16:1(9Z)/18:3(9Z,12Z,15Z)/24:1(15Z)); catalyst: Diacylglycerol O-acyltransferase (Dgat1)

## Linked pathways
Glycolysis via Dihydroxyacetone phosphate